Fructose and mannose metabolism in Escherichia coli O157 str NCCP15739
Subsystem of AGORA2 Escherichia coli O157 str NCCP15739, a genome-scale metabolic model of Escherichia coli O157 str NCCP15739, version 2.01. It holds 18 reactions and 21 genes.

reaction | equation | compartment | EC | gene rule | PMID
D-Fructose 1-Phosphate D-Glyceraldehyde-3-Phosphate-Lyase | D-Fructose 1-phosphate <-> Dihydroxyacetone phosphate + D-Glyceraldehyde | cytosol | 4.1.2.13 | D809_RS31250 or D809_RS0103225 | -
L-fuculose 1-phosphate aldolase | L-Fuculose 1-phosphate <-> Dihydroxyacetone phosphate + (S)-lactaldehyde | cytosol | 4.1.2.17 | D809_RS0102500 | -
Rhamnulose-1-phosphate aldolase | L-Rhamnulose 1-phosphate <-> Dihydroxyacetone phosphate + (S)-lactaldehyde | cytosol | 4.1.2.19 | D809_RS0118135 | -
L-fucose isomerase | L-fucose <-> L-fuculose | cytosol | 5.3.1.25 | D809_RS0102510 | -
L-fuculokinase | ATP + L-fuculose -> ADP + L-Fuculose 1-phosphate + H+ | cytosol | 2.7.1.51 | D809_RS0102515 | -
Hexokinase (D-Mannose:ATP) | ATP + D-Mannose -> ADP + H+ + D-Mannose 6-phosphate | cytosol | 2.7.1.1, 2.7.1.7 | - | -
Mannose-6-Phosphate Isomerase | D-Mannose 6-phosphate <-> D-Fructose 6-phosphate | cytosol | 5.3.1.8 | D809_RS0107490 or D809_RS0117550 or D809_RS0125015 | -
mannitol-1-phosphate 5-dehydrogenase | D-Mannitol 1-phosphate + NAD+ <-> D-Fructose 6-phosphate + H+ + NADH | cytosol | 1.1.1.17 | D809_RS0119280 | -
sorbitol-6-phosphate dehydrogenase | NAD+ + D-Sorbitol 6-phosphate <-> D-Fructose 6-phosphate + H+ + NADH | cytosol | 1.1.1.140 | D809_RS0102000 or D809_RS0116170 | -
Mannose-1-Phosphate Guanylyltransferase (GDP) | GDP + H+ + D-Mannose 1-phosphate -> GDP-alpha-D-mannose(2-) + phosphate | cytosol | 2.7.7.22 | D809_RS0125015 or D809_RS0117550 | -
GDP-D-Mannose Dehydratase | GDP-alpha-D-mannose(2-) -> GDP-4-dehydro-6-deoxy-alpha-D-mannose(2-) + H2O | cytosol | 4.2.1.47 | D809_RS0125000 or D809_RS0117570 | -
GDP-L-Fucose Synthase | GDP-4-dehydro-6-deoxy-alpha-D-mannose(2-) + H+ + NADPH -> GDP-L-fucose(2-) + NADP+ | cytosol | 1.1.1.271 | D809_RS0125005 or D809_RS0117565 | -
Alpha-galactosidase (EC 3.2.1.22) | H2O + mannotriose (beta-1,4) <-> D-Galactose + Melibiose | cytosol | 3.2.1.22 | D809_RS0115950 | -
L-rhamnose isomerase | L-Rhamnose <-> L-Rhamnulose | cytosol | 5.3.1.14 | D809_RS0118130 | -
rhamnulokinase | ATP + L-Rhamnulose -> ADP + H+ + L-Rhamnulose 1-phosphate | cytosol | 2.7.1.5 | D809_RS0118125 | -
L-sorbose 1-phosphate reductase | NADPH + L-Sorbose 1-phosphate <-> NADP+ + D-Sorbitol 6-phosphate | cytosol | 1.1.1.- | D809_RS0116145 | -
xylose isomerase | D-glucose <-> D-Fructose | cytosol | 5.3.1.5 | D809_RS0103585 | -
Hexokinase (D-Fructose:ATP) | ATP + D-Fructose -> ADP + D-Fructose 6-phosphate + H+ | cytosol | 2.7.1.1, 2.7.1.4 | - | -